One subsystem of Sedimentibacter.8_gf (freiburgermsu/MSCommunity), a genome-scale metabolic model of an organism or community that the file does not name: 9 reactions and 6 genes.
The model file names no subsystems; reactions are grouped by the subsystem or pathway that their identifiers have in BiGG, VMH, KEGG or MetaCyc, so a group may be only a fragment of its pathway.

reaction | equation | compartment | EC | gene rule | PMID
L-Isoleucine:2-oxoglutarate aminotransferase | 2-Oxoglutarate + L-Isoleucine <-> L-Glutamate + 3MOP | cytosol | 2.6.1.42 | fde5fbd4507f68a2eabc92fb449d9965_888 | -
L-Valine:2-oxoglutarate aminotransferase | 2-Oxoglutarate + L-Valine <-> L-Glutamate + 3-Methyl-2-oxobutanoate | cytosol | 2.6.1.42, 2.6.1.6 | fde5fbd4507f68a2eabc92fb449d9965_888 | -
L-Leucine:2-oxoglutarate aminotransferase | 2-Oxoglutarate + L-Leucine <-> L-Glutamate + 4MOP | cytosol | 2.6.1.42, 2.6.1.6, 2.6.1.67 | fde5fbd4507f68a2eabc92fb449d9965_888 | -
(S)-3-Hydroxyisobutyryl-CoA hydro-lyase | H2O + Methacrylyl-CoA <-> (S)-3-Hydroxyisobutyryl-CoA | cytosol | 4.2.1.17 | fde5fbd4507f68a2eabc92fb449d9965_1288 | -
(2S,3S)-3-Hydroxy-2-methylbutanoyl-CoA hydro-liase | 2-methyl-3-hydroxy-butyryl-CoA <-> H2O + Tiglyl-CoA | cytosol | 4.2.1.17 | fde5fbd4507f68a2eabc92fb449d9965_1288 | -
(R)-Methylmalonyl-CoA CoA-carbonylmutase | Succinyl-CoA -> L-methylmalonyl-CoA | cytosol | 5.4.99.2 | fde5fbd4507f68a2eabc92fb449d9965_1397 | -
Methylmalonyl-CoA epimerase | L-methylmalonyl-CoA <-> D-methylmalonyl-CoA | cytosol | 5.1.99.1 | fde5fbd4507f68a2eabc92fb449d9965_204 | -
3-Methylcrotonoyl-CoA:carbon-dioxide ligase (ADP-forming) | ATP + H2CO3 + Dimethylacryloyl-CoA -> ADP + Phosphate + H+ + 3-Methylglutaconyl-CoA | cytosol | 6.4.1.4 | fde5fbd4507f68a2eabc92fb449d9965_358 | -
acetyl-CoA:propanoyl-CoA 2-C-acetyltransferase | Acetyl-CoA + Propionyl-CoA <-> CoA + 2-Methylacetoacetyl-CoA | cytosol | 2.3.1.16, 2.3.1.9 | fde5fbd4507f68a2eabc92fb449d9965_1276 | -

Subsystem: Valine, leucine and isoleucine degradation